# Cardiolipin Biosynthesis CL(22:5(4Z,7Z,10Z,13Z,16Z)/16:0/16:0/16:1(9Z)) (SMP0682357)

Organism: Rattus norvegicus
Category: Metabolite Pathway / Metabolic
Propagated by homology from SMP0233842

## Summary
Cardiolipin (CL) is an important component of the inner mitochondrial membrane where it constitutes about 20% of the total lipid composition. It is essential for the optimal function of numerous enzymes that are involved in mitochondrial energy metabolism (Wikipedia). Cardiolipin biosynthesis occurs mainly in the mitochondria, but there also exists an alternative synthesis route for CDP-diacylglycerol that takes place in the endoplasmic reticulum. This second route may supplement this pathway. All membrane-localized enzymes are coloured dark green in the image. First, dihydroxyacetone phosphate (or glycerone phosphate) from glycolysis is used by the cytosolic enzyme glycerol-3-phosphate dehydrogenase [NAD(+)] to synthesize sn-glycerol 3-phosphate. Second, the mitochondrial outer membrane enzyme glycerol-3-phosphate acyltransferase esterifies an acyl-group to the sn-1 position of sn-glycerol 3-phosphate to form 1-acyl-sn-glycerol 3-phosphate (lysophosphatidic acid or LPA). Third, the enzyme 1-acyl-sn-glycerol-3-phosphate acyltransferase converts LPA into phosphatidic acid (PA or 1,2-diacyl-sn-glycerol 3-phosphate) by esterifying an acyl-group to the sn-2 position of the glycerol backbone. PA is then transferred to the inner mitochondrial membrane to continue cardiolipin synthesis. Fourth, magnesium-dependent phosphatidate cytidylyltransferase catalyzes the conversion of PA into CDP-diacylglycerol. Fifth, CDP-diacylglycerol--glycerol-3-phosphate 3-phosphatidyltransferase synthesizes phosphatidylglycerophosphate (PGP). Sixth, phosphatidylglycerophosphatase and protein-tyrosine phosphatase dephosphorylates PGP to form phosphatidylglycerol (PG). Last, cardiolipin synthase catalyzes the synthesis of cardiolipin by transferring a phosphatidyl group from a second CDP-diacylglycerol to PG. It requires a divalent metal cation cofactor.

## References
PMID 15057822, PMID 22673903, PMID 15489334, PMID 15632090